One subsystem of Path2Models BMID000000140711, a genome-scale metabolic model of Salmonella typhimurium (strain SL1344): 23 reactions and 53 genes.
The model assigns no subsystems; reactions are grouped by the KEGG pathway of their KEGG reaction, so a group may be only a fragment of its pathway. Arrows are two-way because the pipeline did not curate directions.

reaction | equation | compartment | EC | gene rule | PMID
selenophosphate:L-seryl-tRNASec selenium transferase | H(+) + phosphate + L-selenocysteinyl-tRNA(Sec) ⇌ selenophosphate + L-seryl-tRNA(Sec) | intracellular | 2.9.1.1 | SL1344_3648 or SL1344_3733 or SL1344_4376 or MetaCyc_GH9O_4565_MONOMER | -
L-serine:tRNASec ligase (AMP-forming) | H(+) + ATP + L-serine + tRNA(Sec) ⇌ diphosphate(3-) + AMP + L-seryl-tRNA(Sec) | intracellular | 6.1.1.11 | SL1344_0901 or MetaCyc_GH9O_2555_MONOMER | -
L-glutamate:tRNA(Glu) ligase (AMP-forming) | ATP + L-glutamate + tRNA(Glu) ⇌ diphosphate(3-) + AMP + L-glutamyl-tRNA(Glu) | intracellular | 6.1.1.17, 6.1.1.24 | SL1344_2381 or MetaCyc_GH9O_541_MONOMER | -
L-Isoleucine:tRNA(Ile) ligase (AMP-forming) | H(+) + diphosphate(3-) + AMP + L-isoleucyl-tRNA(Ile) ⇌ L-isoleucine zwitterion + ATP + tRNA(Ile) | intracellular | 6.1.1.5 | SL1344_0047 or MetaCyc_GH9O_55_MONOMER | -
L-Asparagine:tRNA(Asn) ligase (AMP-forming) | H(+) + diphosphate(3-) + AMP + Asn-tRNA(Asn) ⇌ L-asparagine zwitterion + ATP + tRNA(Asn) | intracellular | 6.1.1.22 | SL1344_0937 or MetaCyc_GH9O_2508_MONOMER | -
L-Histidine:tRNA(His) ligase (AMP-forming) | H(+) + diphosphate(3-) + AMP + L-histidyl-tRNA(His) ⇌ L-histidine zwitterion + ATP + tRNA(His) | intracellular | 6.1.1.21 | SL1344_2484 or MetaCyc_GH9O_417_MONOMER | -
L-Phenylalanine:tRNA(Ala) ligase (AMP-forming) | H(+) + diphosphate(3-) + AMP + L-phenylalanyl-tRNA(Phe) ⇌ ATP + tRNA(Phe) + L-phenylalanine | intracellular | 6.1.1.20 | SL1344_1271 or SL1344_1272 or MetaCyc_GH9O_1996_MONOMER or MetaCyc_GH9O_1997_MONOMER | -
L-Arginine:tRNA(Arg) ligase (AMP-forming) | 2 H(+) + diphosphate(3-) + AMP + Arg-tRNA(Arg) ⇌ ATP + L-argininium(1+) + tRNA(Arg) | intracellular | 6.1.1.19 | SL1344_1844 or MetaCyc_GH9O_1251_MONOMER | -
L-Glutamine:tRNA(Gln) ligase (AMP-forming) | H(+) + diphosphate(3-) + AMP + Gln-tRNA(Gln) ⇌ ATP + L-glutamine zwitterion + tRNA(Gln) | intracellular | 6.1.1.18 | SL1344_0668 or MetaCyc_GH9O_2852_MONOMER | -
L-Cysteine:tRNA(Cys) ligase (AMP-forming) | H(+) + ATP + L-cysteine zwitterion + tRNA(Cys) ⇌ diphosphate(3-) + AMP + L-cysteinyl-tRNA(Cys) | intracellular | 6.1.1.16 | SL1344_0530 or MetaCyc_GH9O_3020_MONOMER | -
glycine:tRNA(Gly) ligase (AMP-forming) | H(+) + diphosphate(3-) + AMP + glycyl-tRNA(Gly) ⇌ glycine + ATP + tRNA(Gly) | intracellular | 6.1.1.14 | SL1344_3620 or SL1344_3621 or MetaCyc_GH9O_4527_MONOMER or MetaCyc_GH9O_4528_MONOMER | -
L-Aspartate:tRNA(Asp) ligase (AMP-forming) | ATP + L-aspartate(1-) + tRNA(Asp) ⇌ diphosphate(3-) + AMP + L-aspartyl-tRNA(Asn) | intracellular | 6.1.1.12, 6.1.1.23 | SL1344_1836 or MetaCyc_GH9O_1261_MONOMER | -
L-Serine:tRNA(Ser) ligase (AMP-forming) | H(+) + diphosphate(3-) + AMP + L-seryl-tRNA(Ser) ⇌ ATP + L-serine + tRNA(Ser) | intracellular | 6.1.1.11 | SL1344_0901 or MetaCyc_GH9O_2555_MONOMER | -
L-Methionine:tRNAMet ligase (AMP-forming) | H(+) + diphosphate(3-) + AMP + Met-tRNA(Met) ⇌ ATP + L-methionine zwitterion + tRNA(Met) | intracellular | 6.1.1.10 | SL1344_2132 or MetaCyc_GH9O_864_MONOMER | -
L-Valine:tRNAVal ligase (AMP-forming) | H(+) + diphosphate(3-) + AMP + L-valyl-tRNA(Val) ⇌ L-valine zwitterion + ATP + tRNA(Val) | intracellular | 6.1.1.9 | SL1344_4405 or MetaCyc_GH9O_5622_MONOMER | -
L-Alanine:tRNA(Ala) ligase (AMP-forming) | H(+) + diphosphate(3-) + AMP + Ala-tRNA(Ala) ⇌ ATP + L-alanine zwitterion + tRNA(Ala) | intracellular | 6.1.1.7 | SL1344_2807 or MetaCyc_GH9O_3505_MONOMER | -
L-Lysine:tRNALys ligase (AMP-forming) | H(+) + ATP + L-lysinium(1+) + MNXM95609 ⇌ diphosphate(3-) + AMP + L-lysyl-tRNA(Lys) | intracellular | 6.1.1.6 | SL1344_3016 or SL1344_4281 or MetaCyc_GH9O_3777_MONOMER or MetaCyc_GH9O_5464_MONOMER | -
L-Leucine:tRNA(Leu) ligase (AMP-forming) | H(+) + diphosphate(3-) + AMP + Leu-tRNA(Leu) ⇌ L-leucine zwitterion + ATP + tRNA(Leu) | intracellular | 6.1.1.4 | SL1344_0636 or MetaCyc_GH9O_2895_MONOMER | -
L-Threonine:tRNA(Thr) ligase (AMP-forming) | H(+) + diphosphate(3-) + AMP + L-threonyl-tRNA(Thr) ⇌ L-threonine zwitterion + ATP + tRNA(Thr) | intracellular | 6.1.1.3 | SL1344_1267 or MetaCyc_GH9O_2002_MONOMER | -
L-Tryptophan -tRNA(Trp) ligase (AMP-forming) | H(+) + diphosphate(3-) + AMP + L-tryptophyl-tRNA(Trp) ⇌ ATP + tRNA(Trp) + L-tryptophan zwitterion | intracellular | 6.1.1.2 | SL1344_3448 or SL1344_4438 or MetaCyc_GH9O_4321_MONOMER or MetaCyc_GH9O_5660_MONOMER | -
L-Tyrosine:tRNA(Tyr) ligase (AMP-forming) | H(+) + diphosphate(3-) + AMP + L-tyrosyl-tRNA(Tyr) ⇌ ATP + L-tyrosine zwitterion + tRNA(Tyr) | intracellular | 6.1.1.1 | SL1344_1381 or MetaCyc_GH9O_1869_MONOMER | -
L-proline:tRNA(Pro) ligase (AMP-forming) | H(+) + diphosphate(3-) + AMP + L-prolyl-tRNA(Pro) ⇌ L-proline + ATP + tRNA(Pro) | intracellular | 6.1.1.15 | SL1344_0243 or MetaCyc_GH9O_307_MONOMER | -
10-Formyltetrahydrofolate:L-methionyl-tRNA N-formyltransferase | (6S)-5,6,7,8-tetrahydrofolate + N-formylmethionyl-tRNA(fMet) ⇌ 10-formyltetrahydrofolate(2-) + Met-tRNA(Met) | intracellular | 2.1.2.9 | SL1344_3374 | -

Subsystem: Aminoacyl-tRNA biosynthesis